Transport in Lactobacillus iners DSM 13335
Subsystem of EMBL GEMs Lactobacillus iners DSM 13335, a genome-scale metabolic model of Lactobacillus iners DSM 13335. It holds 62 reactions and 41 genes.
The model file names no subsystems; reactions are grouped by the subsystem or pathway that their identifiers have in BiGG, VMH, KEGG or MetaCyc, so a group may be only a fragment of its pathway.

reaction | equation | compartment | EC | gene rule | PMID
4 aminobenzoate extracellular to cytosol | 4-Aminobenzoate [extracellular space] ⇌ 4-Aminobenzoate [cytosol] | several | - | - | -
AMP transport inout via proton symport | AMP [extracellular space] + H+ [extracellular space] ⇌ AMP [cytosol] + H+ [cytosol] | several | - | - | -
L-arabinose transport via proton symport | L-Arabinose [extracellular space] + H+ [extracellular space] ⇌ L-Arabinose [cytosol] + H+ [cytosol] | several | - | WP_006729263.1 | -
L aspartate reversible transport via proton symport | L-Aspartate [extracellular space] + H+ [extracellular space] ⇌ L-Aspartate [cytosol] + H+ [cytosol] | several | - | - | -
Calcium efflux  via ABC system | ATP [cytosol] + Calcium [cytosol] + H2O [cytosol] → ADP [cytosol] + H+ [cytosol] + Phosphate [cytosol] + Calcium [extracellular space] | several | 3.6.3, 3.6.3.8 | WP_006729619.1 | -
Choline transport via ABC system | ATP [cytosol] + H2O [cytosol] + Choline [extracellular space] → ADP [cytosol] + Choline [cytosol] + H+ [cytosol] + Phosphate [cytosol] | several | - | WP_006729887.1 and WP_006729888.1 | -
Citrate transport in via Mn complex | Citrate [extracellular space] + H+ [extracellular space] + Mn2+ [extracellular space] → Citrate [cytosol] + H+ [cytosol] + Mn2+ [cytosol] | several | - | - | -
Cobalt transport via ABC system | ATP [cytosol] + H2O [cytosol] + Co2+ [extracellular space] → ADP [cytosol] + Co2+ [cytosol] + H+ [cytosol] + Phosphate [cytosol] | several | - | WP_006729437.1 and WP_006729438.1 and WP_006729439.1 | -
Cytosine transport in via proton symport | Cytosine [extracellular space] + H+ [extracellular space] → Cytosine [cytosol] + H+ [cytosol] | several | - | WP_006729036.1 | -
D-alanine transport via proton symport | D-Alanine [extracellular space] + H+ [extracellular space] ⇌ D-Alanine [cytosol] + H+ [cytosol] | several | - | WP_006729005.1 or WP_006729711.1 | -
Dodecanoate transport via proton symport | Dodecanoate (n-C12:0) [periplasm] + H+ [periplasm] → Dodecanoate (n-C12:0) [cytosol] + H+ [cytosol] | several | - | - | -
Dextrin transport in via proton symport | H+ [extracellular space] + Dextrin [extracellular space] → H+ [cytosol] + Dextrin [cytosol] | several | - | - | -
D-serine transport via proton symport | H+ [extracellular space] + D-Serine [extracellular space] ⇌ H+ [cytosol] + D-Serine [cytosol] | several | - | WP_006729005.1 or WP_006729711.1 | -
Iron (II) transport via ABC system | ATP [cytosol] + H2O [cytosol] + Fe2+ [extracellular space] → ADP [cytosol] + Fe2+ [cytosol] + H+ [cytosol] + Phosphate [cytosol] | several | - | ychF or WP_006729911.1 | -
Ferric iron uptake, plasma membrane | Fe3+ [extracellular space] → Fe3+ [cytosol] | several | - | - | -
D-fructose transport via PEP:Pyr PTS | Phosphoenolpyruvate [cytosol] + D-Fructose [extracellular space] → D-Fructose 1-phosphate [cytosol] + Pyruvate [cytosol] | several | - | WP_006729851.1 or (ptsP and WP_006728957.1 and WP_006729851.1) | -
Glucose 1 phosphate transport via phosphate antiport | 2 Phosphate [cytosol] + D-Glucose 1-phosphate [extracellular space] → D-Glucose 1-phosphate [cytosol] + 2 Phosphate [extracellular space] | several | - | - | -
D-glucose transport via PEP:Pyr PTS | Phosphoenolpyruvate [cytosol] + D-Glucose [extracellular space] → D-Glucose 6-phosphate [cytosol] + Pyruvate [cytosol] | several | - | ptsP and WP_006728957.1 and G6Z82_RS00755 | -
L-glutamine transport via ABC system | ATP [cytosol] + H2O [cytosol] + L-Glutamine [extracellular space] → ADP [cytosol] + L-Glutamine [cytosol] + H+ [cytosol] + Phosphate [cytosol] | several | 3.6.3.21 | WP_006729074.1 and G6Z82_RS02295 and G6Z82_RS02285 and WP_006733761.1 | -
L-glutamate transport via ABC system | ATP [cytosol] + H2O [cytosol] + L-Glutamate [extracellular space] → ADP [cytosol] + L-Glutamate [cytosol] + H+ [cytosol] + Phosphate [cytosol] | several | 3.6.3.21 | WP_006729165.1 and WP_006730143.1 | -
Glycine betaine transport via ABC system | ATP [cytosol] + H2O [cytosol] + Glycine betaine [extracellular space] → ADP [cytosol] + Glycine betaine [cytosol] + H+ [cytosol] + Phosphate [cytosol] | several | - | WP_006729887.1 and WP_006729888.1 | -
Glycine betaine transport via proton symport, reversible | Glycine betaine [extracellular space] + H+ [extracellular space] ⇌ Glycine betaine [cytosol] + H+ [cytosol] | several | - | - | -
Glycerol transport via uniport (facilitated diffusion) | Glycerol [extracellular space] → Glycerol [cytosol] | several | - | WP_006729378.1 | -
Hexadecanoate transport via proton symport | H+ [periplasm] + Hexadecanoate (n-C16:0) [periplasm] → H+ [cytosol] + Hexadecanoate (n-C16:0) [cytosol] | several | - | - | -
L histidine reversible transport via proton symport | H+ [extracellular space] + L-Histidine [extracellular space] ⇌ H+ [cytosol] + L-Histidine [cytosol] | several | - | - | -
Isocitrate transport in via Mg complex | H+ [extracellular space] + Magnesium [extracellular space] + Isocitrate [extracellular space] → H+ [cytosol] + Isocitrate [cytosol] + Magnesium [cytosol] | several | - | - | -
Indoleacetaldehyde transport  extracellular | Indole 3 acetaldehyde [cytosol] ⇌ Indole 3 acetaldehyde [extracellular space] | several | - | - | -
L isoleucine reversible transport via proton symport | H+ [extracellular space] + L-Isoleucine [extracellular space] ⇌ H+ [cytosol] + L-Isoleucine [cytosol] | several | - | WP_006729601.1 | -
Lactose transport via PEP:Pyr PTS | Phosphoenolpyruvate [cytosol] + Lactose [extracellular space] → Pyruvate [cytosol] + Lactose-6-phosphate [cytosol] | several | - | WP_006728941.1 and G6Z82_RS01385 | -
L leucine reversible transport via proton symport | H+ [extracellular space] + L-Leucine [extracellular space] ⇌ H+ [cytosol] + L-Leucine [cytosol] | several | - | WP_006729601.1 | -
MALTHPabc | ATP [cytosol] + H2O [cytosol] + Maltoheptaose [extracellular space] → ADP [cytosol] + H+ [cytosol] + Maltoheptaose [cytosol] + Phosphate [cytosol] | several | - | - | -
Maltose transport via PEP:Pyr PTS | Phosphoenolpyruvate [cytosol] + Maltose [extracellular space] → Maltose 6'-phosphate [cytosol] + Pyruvate [cytosol] | several | - | ptsP and WP_006728957.1 and G6Z82_RS00740 | -
MAN1P transport inout via proton symport | H+ [extracellular space] + D-Mannose 1-phosphate [extracellular space] ⇌ H+ [cytosol] + D-Mannose 1-phosphate [cytosol] | several | - | - | -
O-antigen unit (O5) translocase | H+ [periplasm] + Undecaprenyl diphosphate galactose-rhamnose-mannose-abequose-acetyl [cytosol] → H+ [cytosol] + Undecaprenyl diphosphate galactose-rhamnose-mannose-abequose-acetyl [periplasm] | several | - | - | -
O-antigen unit (O5) translocase | Undecaprenyl diphosphate galactose-rhamnose-mannose-abequose-acetyl [periplasm] → Undecaprenyl diphosphate galactose-rhamnose-mannose-abequose-acetyl [extracellular space] | several | - | - | -
Octadecanoate transport via proton symport | H+ [periplasm] + Octadecanoate (n-C18:0) [periplasm] → H+ [cytosol] + Octadecanoate (n-C18:0) [cytosol] | several | - | - | -
Octadecenoate transport via proton symport | H+ [periplasm] + Octadecenoate (n-C18:1) [periplasm] → H+ [cytosol] + Octadecenoate (n-C18:1) [cytosol] | several | - | - | -
Pdima translocase | Phthiocerol dimycocerosate A (Mtb) [cytosol] → Phthiocerol dimycocerosate A (Mtb) [extracellular space] | several | - | - | -
L phenylalanine reversible transport via proton symport | H+ [extracellular space] + L-Phenylalanine [extracellular space] ⇌ H+ [cytosol] + L-Phenylalanine [cytosol] | several | - | - | -
Phosphate transport via ABC system | ATP [cytosol] + H2O [cytosol] + Phosphate [extracellular space] → ADP [cytosol] + H+ [cytosol] + 2 Phosphate [cytosol] | several | 3.6.3.27 | WP_006729799.1 or (WP_006729796.1 and WP_006729797.1 and WP_006729799.1 and WP_006734959.1) | -
L-proline transport via ABC system | ATP [cytosol] + H2O [cytosol] + L-Proline [extracellular space] → ADP [cytosol] + H+ [cytosol] + Phosphate [cytosol] + L-Proline [cytosol] | several | - | WP_006729887.1 and WP_006729888.1 | -
Riboflavin transport in via proton symport | H+ [extracellular space] + Riboflavin [extracellular space] → H+ [cytosol] + Riboflavin [cytosol] | several | - | WP_006729984.1 | -
Nicotinamide riboside transport into periplasm | N Ribosylnicotinamide C11H15N2O5 [extracellular space] → N Ribosylnicotinamide C11H15N2O5 [periplasm] | several | - | - | -
Nicotinamide riboside transport | N Ribosylnicotinamide C11H15N2O5 [periplasm] → N Ribosylnicotinamide C11H15N2O5 [cytosol] | several | - | - | -
L serine reversible transport via proton symport | H+ [extracellular space] + L-Serine [extracellular space] ⇌ H+ [cytosol] + L-Serine [cytosol] | several | - | WP_006729005.1 or WP_006729711.1 | -
SKMt2 | H+ [extracellular space] + Shikimate [extracellular space] ⇌ H+ [cytosol] + Shikimate [cytosol] | several | - | - | -
Spermidine transport via ABC system | ATP [cytosol] + H2O [cytosol] + Spermidine [extracellular space] → ADP [cytosol] + H+ [cytosol] + Phosphate [cytosol] + Spermidine [cytosol] | several | 3.6.3.31 | WP_006729022.1 and WP_006729024.1 and WP_006729025.1 and G6Z82_RS02050 | -
Sulfur diffusion | Sulfur [extracellular space] ⇌ Sulfur [cytosol] | several | - | none (spontaneous) | -
Thiamine transport via ABC system | ATP [cytosol] + H2O [cytosol] + Thiamin [extracellular space] → ADP [cytosol] + H+ [cytosol] + Phosphate [cytosol] + Thiamin [cytosol] | several | - | - | -
Thymine transport inout via proton symport | H+ [extracellular space] + Thymine [extracellular space] ⇌ H+ [cytosol] + Thymine [cytosol] | several | - | - | -
Trehalose transport via PEP:Pyr PTS | Phosphoenolpyruvate [cytosol] + Trehalose [extracellular space] → Pyruvate [cytosol] + Alpha,alpha'-Trehalose 6-phosphate [cytosol] | several | 2.7.1.69 | - | -
L tryptophan reversible transport via proton symport | H+ [extracellular space] + L-Tryptophan [extracellular space] ⇌ H+ [cytosol] + L-Tryptophan [cytosol] | several | - | - | -
Tetradecanoate transport via proton symport | H+ [periplasm] + Tetradecanoate (n-C14:0) [periplasm] → H+ [cytosol] + Tetradecanoate (n-C14:0) [cytosol] | several | - | - | -
L tyrosine reversible transport via proton symport | H+ [extracellular space] + L-Tyrosine [extracellular space] ⇌ H+ [cytosol] + L-Tyrosine [cytosol] | several | - | - | -
Uracil transport in via proton symport | H+ [extracellular space] + Uracil [extracellular space] → H+ [cytosol] + Uracil [cytosol] | several | - | WP_006729069.1 | -
Urate permease | H+ [extracellular space] + Urate [extracellular space] ⇌ H+ [cytosol] + Urate [cytosol] | several | - | WP_006729313.1 or WP_006729469.1 | -
L valine reversible transport via proton symport | H+ [extracellular space] + L-Valine [extracellular space] ⇌ H+ [cytosol] + L-Valine [cytosol] | several | - | WP_006729601.1 | -
Xanthine transport in via proton symport | H+ [extracellular space] + Xanthine [extracellular space] → H+ [cytosol] + Xanthine [cytosol] | several | - | WP_006729313.1 or WP_006729469.1 | -
Copper transport via ABC system | ATP [cytosol] + H2O [cytosol] + Cu2+ [extracellular space] → ADP [cytosol] + Cu2+ [cytosol] + H+ [cytosol] + Phosphate [cytosol] | several | 3.6.3.4 | - | -
Copper export via ATPase | ATP [cytosol] + Cu2+ [cytosol] + H2O [cytosol] → ADP [cytosol] + H+ [cytosol] + Phosphate [cytosol] + Cu2+ [extracellular space] | several | 3.6.3.4 | WP_010221884.1 | -
Zinc transport out via antiport | Zinc [cytosol] + H+ [extracellular space] + Potassium [extracellular space] → H+ [cytosol] + Potassium [cytosol] + Zinc [extracellular space] | several | - | WP_006729447.1 | -
Zinc transport via ABC system | ATP [cytosol] + H2O [cytosol] + Zinc [extracellular space] → ADP [cytosol] + H+ [cytosol] + Phosphate [cytosol] + Zinc [cytosol] | several | 3.6.3.5 | - | -

Genes: WP_006729263.1, WP_006729619.1, WP_006729887.1, WP_006729888.1, WP_006729437.1, WP_006729438.1, WP_006729439.1, WP_006729036.1, WP_010221884.1, WP_006729005.1, WP_006729711.1, ychF, WP_006729911.1, WP_006729851.1, ptsP, WP_006728957.1, G6Z82_RS00755, WP_006729074.1, G6Z82_RS02295, G6Z82_RS02285, WP_006733761.1, WP_006729165.1, WP_006730143.1, WP_006729378.1, WP_006729601.1, WP_006728941.1, G6Z82_RS01385, G6Z82_RS00740, WP_006729799.1, WP_006729796.1, WP_006729797.1, WP_006734959.1, WP_006729984.1, WP_006729022.1, WP_006729024.1, WP_006729025.1, G6Z82_RS02050, WP_006729069.1, WP_006729313.1, WP_006729469.1, WP_006729447.1